One subsystem of KBase model GCF_000020365.1, a genome-scale metabolic model of Desulforapulum autotrophicum HRM2: 3 reactions and 7 genes.
The model file names no subsystems; reactions are grouped by the subsystem or pathway that their identifiers have in BiGG, VMH, KEGG or MetaCyc, so a group may be only a fragment of its pathway.

reaction | equation | compartment | EC | gene rule | PMID
ATP:D-tagatose-6-phosphate 1-phosphotransferase | ATP + D-Tagatose 6-phosphate <=> ADP + H+ + D-Tagatose 1,6-biphosphate | cytosol | 2.7.1.11, 2.7.1.144, 2.7.1.56 | HRM2_RS04245 or (HRM2_RS10965 and HRM2_RS18770) | -
UDPglucose 4-epimerase | UDP-glucose <=> UDP-galactose | cytosol | 5.1.3.2 | HRM2_RS11475 and HRM2_RS14710 and HRM2_RS13305 | -
UTP:alpha-D-galactose-1-phosphate uridylyltransferase | UTP + D-Galactose 1-phosphate <=> PPi + UDP-galactose | cytosol | 2.7.7.10 | HRM2_RS04830 | -

Genes: HRM2_RS04245, HRM2_RS10965, HRM2_RS18770, HRM2_RS11475, HRM2_RS14710, HRM2_RS13305, HRM2_RS04830

Subsystem: Galactose metabolism